One subsystem of 1848903.5 (emmamglass/ProbioticsAndWomensHealth), a genome-scale metabolic model of Capnocytophaga canis: 3 reactions and 2 genes.
The model file names no subsystems; reactions are grouped by the subsystem or pathway that their identifiers have in BiGG, VMH, KEGG or MetaCyc, so a group may be only a fragment of its pathway.
Identifiers like caph:CGC49_06600 are KEGG genes, often of other species, which seem to stand in for this genome's matching genes.

reaction | equation | compartment | EC | gene rule | PMID
rxn07804 | Trinitrotoluene + 2 NADPH + 2 H+ <-> 4-Hydroxylamino-2,6-dinitrotoluene + H2O + 2 NADP | cytosol | 1.-.-.- | caph:CGC49_06600 or poi:BOP93_21200 | -
rxn07807 | 2 NADH + 2 H+ + Trinitrotoluene <-> H2O + 2 NAD + 4-Hydroxylamino-2,6-dinitrotoluene | cytosol | 1.-.-.- | caph:CGC49_06600 or poi:BOP93_21200 | -
rxn07832 | 2 NADH + 2 H+ + Trinitrotoluene <-> 2-Hydroxylamino-4,6-dinitrotoluene + H2O + 2 NAD | cytosol | 1.-.-.- | caph:CGC49_06600 or poi:BOP93_21200 | -

Subsystem: Nitrotoluene degradation